Butirosin and neomycin biosynthesis in butyrate-producing bacterium SM4/1
Subsystem of Path2Models BMID000000142732, a genome-scale metabolic model of butyrate-producing bacterium SM4/1. It holds 1 reaction and 2 genes.
The model assigns no subsystems; reactions are grouped by the KEGG pathway of their KEGG reaction, so a group may be only a fragment of its pathway. Arrows are two-way because the pipeline did not curate directions.

1. ATP:D-glucose 6-phosphotransferase, EC 2.7.1.1, 2.7.1.2
   H(+) + beta-D-glucose 6-phosphate(2-) + ADP ⇌ ATP + D-glucopyranose  (intracellular)
   Genes: CL3_03750 or CL3_21060

Genes: CL3_03750, CL3_21060